Pathway: Sulfur metabolism - Hydrogenophaga sp. YM1
KEGG pathway hyy00920
Organism: Hydrogenophaga sp. YM1 (Prokaryotes > Bacteria > Betaproteobacteria > Hydrogenophaga)
Projected from a reference pathway through KEGG orthologs, so not all of it need apply to this organism.
Class: Metabolism > Energy metabolism

Sulfur is an essential element for life and the metabolism of organic sulfur compounds plays an important role in the global sulfur cycle. Sulfur occurs in various oxidation states ranging from +6 in sulfate to -2 in sulfide (H2S). Sulfate reduction can occur in both an energy consuming assimilatory pathway and an energy producing dissimilatory pathway. The assimilatory pathway, which is found in a wide range of organisms, produces reduced sulfur compounds for the biosynthesis of S-containing amino acids and does not lead to direct excretion of sulfide. In the dissimilatory pathway, which is restricted to obligatory anaerobic bacterial and archaeal lineages, sulfate (or sulfur) is the terminal electron acceptor of the respiratory chain producing large quantities of inorganic sulfide. Both pathways start from the activation of sulfate by reaction with ATP to form adenylyl sulfate (APS). In the assimilatory pathway APS is converted to 3'-phosphoadenylyl sulfate (PAPS) and then reduced to sulfite, and sulfite is further reduced to sulfide by the assimilatory sulfite reductase. In the dissimilatory pathway APS is directly reduced to sulfite, and sulfite is further reduced to sulfide by the dissimilatory sulfite reductase. The capacity for oxidation of sulfur is quite widespread among bacteria and archaea, comprising phototrophs and chemolithoautotrophs. The SOX (sulfur-oxidation) system is a well-known sulfur oxidation pathway and is found in both photosynthetic and non-photosynthetic sulfur-oxidizing bacteria. Green sulfur bacteria and purple sulfur bacteria carry out anoxygenic photosynthesis with reduced sulfur compounds such as sulfide and elemental sulfur, as well as thiosulfate (in some species with the SOX system), as the electron donor for photoautotrophic growth. In some chemolithoautotrophic sulfur oxidizers (such as Thiobacillus denitrificans), it has been suggested that dissimilatory sulfur reduction enzymes operate in the reverse direction, forming a sulfur oxidation pathway from sulfite to APS and then to sulfate.

[Assimilatory sulfate reduction, sulfate => H2S (module M00176, partly present)]
1. Sulfate <=> Adenylyl sulfate. ATP + Sulfate <=> Diphosphate + Adenylyl sulfate (R00529, EC 2.7.7.4). Catalysed by sulfate adenylyltransferase subunit 1: JNX00_14525; sulfate adenylyltransferase subunit 2: cysD (JNX00_14520).
2. Adenylyl sulfate => 3'-Phosphoadenylyl sulfate. Reaction R00509. No gene is listed for this step.
3. 3'-Phosphoadenylyl sulfate => Sulfite. Thioredoxin + 3'-Phosphoadenylyl sulfate <=> Thioredoxin disulfide + Sulfite + Adenosine 3',5'-bisphosphate (R02021, EC 1.8.4.8). Catalysed by phosphoadenosine phosphosulfate reductase: JNX00_14515.
4. Sulfite <=> Hydrogen sulfide. Hydrogen sulfide + 3 NADP+ + 3 H2O <=> Sulfite + 3 NADPH + 3 H+ (R00858, EC 1.8.1.2). Catalysed by sulfite reductase (NADPH) flavoprotein alpha-component: JNX00_07260, JNX00_09835; sulfite reductase (NADPH) hemoprotein beta-component: JNX00_14505.

[Dimethylsulfoniopropionate (DMSP) degradation, demethylation pathway, DMSP => methanethiol (module M00990, partly present)]
1. S,S-Dimethyl-beta-propiothetin => 3-(Methylthio)propanoate. Reaction R10333. No gene is listed for this step.
2. 3-(Methylthio)propanoate => 3-(Methylthio)propanoyl-CoA. ATP + 3-(Methylthio)propanoate + CoA <=> AMP + Diphosphate + 3-(Methylthio)propanoyl-CoA (R10820, EC 6.2.1.44). Catalysed by 3-(methylthio)propionyl---CoA ligase: JNX00_10700, JNX00_11880, JNX00_12610.
3. 3-(Methylthio)propanoyl-CoA => 3-(Methylthio)acryloyl-CoA. 3-(Methylthio)propanoyl-CoA + Acceptor <=> 3-(Methylthio)acryloyl-CoA + Reduced acceptor (R11130, EC 1.3.99.41). Catalysed by 3-(methylsulfanyl)propanoyl-CoA dehydrogenase: JNX00_07180, JNX00_17965.
4. 3-(Methylthio)acryloyl-CoA => Methanethiol + Acetaldehyde. 3-(Methylthio)acryloyl-CoA + 2 H2O <=> Acetaldehyde + Methanethiol + CoA + CO2 (R10936, EC 4.2.1.155). Catalysed by (methylthio)acryloyl-CoA hydratase: JNX00_10535.

[Further reactions]
L-Serine => O-Acetyl-L-serine. L-Serine + Acetyl-CoA <=> O-Acetyl-L-serine + CoA (R00586, EC 2.3.1.30). Catalysed by serine O-acetyltransferase: cysE (JNX00_15295).
Thiosulfate => Sulfate. Thiosulfate + 5 H2O + 8 Ferricytochrome c <=> 2 Sulfate + 8 Ferrocytochrome c + 10 H+ (R10151). Catalysed by L-cysteine S-thiosulfotransferase: soxA (JNX00_06015); L-cysteine S-thiosulfotransferase: soxX (JNX00_06020); S-sulfosulfanyl-L-cysteine sulfohydrolase: soxB (JNX00_06025); sulfane dehydrogenase subunit SoxC: soxC (JNX00_00025), soxC (JNX00_05990); sulfur-oxidizing protein SoxY: soxY (JNX00_06005); sulfur-oxidizing protein SoxZ: soxZ (JNX00_06010); S-disulfanyl-L-cysteine oxidoreductase SoxD: JNX00_00030, JNX00_05995.
Hydrogen sulfide => Sulfur. Hydrogen sulfide + 2 Ferricytochrome c <=> Sulfur + 2 Ferrocytochrome c + 2 H+ (R09499, EC 1.8.2.3). Catalysed by sulfide dehydrogenase [flavocytochrome c] flavoprotein chain: JNX00_05980; cytochrome subunit of sulfide dehydrogenase: JNX00_05985.
O-Succinyl-L-homoserine + Hydrogen sulfide => Succinate + L-Homocysteine. O-Succinyl-L-homoserine + Hydrogen sulfide <=> L-Homocysteine + Succinate (R01288, EC 2.5.1.-). Catalysed by O-succinylhomoserine sulfhydrylase: JNX00_06220.
Thiosulfate => Sulfite. Thiosulfate + Cyanide ion <=> Sulfite + Thiocyanate (R01931, EC 2.8.1.1). Catalysed by thiosulfate/3-mercaptopyruvate sulfurtransferase: JNX00_06795, JNX00_08615.
L-Homoserine => O-Succinyl-L-homoserine. Succinyl-CoA + L-Homoserine <=> CoA + O-Succinyl-L-homoserine (R01777, EC 2.3.1.46). Catalysed by homoserine O-acetyltransferase/O-succinyltransferase: JNX00_00365.

[Other genes on the map]
JNX00_01145: sulfate ABC transporter substrate-binding protein [K02048]
JNX00_01165: sulfate ABC transporter substrate-binding protein [K23163]
cysT (JNX00_01140): (GenBank) sulfate ABC transporter permease subunit CysT [K02046]
cysW (JNX00_01135): (GenBank) sulfate ABC transporter permease subunit CysW [K02047]
JNX00_01130: sulfate ABC transporter ATP-binding protein [K02045; EC 7.3.2.3]
JNX00_09565: ABC transporter substrate-binding protein [K15553]
JNX00_21135: ABC transporter substrate-binding protein [K15553]
JNX00_21145: ABC transporter permease [K15554]
JNX00_21140: ABC transporter ATP-binding protein [K15555; EC 7.6.2.14]

[Compounds on the reference map, across all species]
Acetate; Succinate; 3'-Phosphoadenylyl sulfate; Adenosine 3',5'-bisphosphate; Sulfate; L-Serine; L-Methionine; Acetaldehyde; Sulfur; Sulfite; L-Cysteine; L-Homocysteine; Propanoate; Adenylyl sulfate; Taurine; L-Homoserine; Hydrogen sulfide; Thiosulfate; Methanethiol; Acrylic acid; Dimethyl sulfide; Propenoyl-CoA; O-Acetyl-L-serine; 3-Hydroxypropanoate; O-Succinyl-L-homoserine; 4-Methylthio-2-oxobutanoic acid; Trithionate; Tetrathionate; S-Methyl-L-methionine; 2-(Methylthio)ethanesulfonate; S,S-Dimethyl-beta-propiothetin; 3-(Methylthio)propanoate; Dimethyl sulfone; Dimethyl sulfoxide; Methanesulfonic acid; Alkanesulfonate; S-Sulfanylglutathione; Polysulfide; 3-(Methylthio)propanoyl-CoA; 3-(Methylthio)acryloyl-CoA; (2R)-2-Hydroxy-4-(methylsulfanyl)butanoate; (2R)-4-(Dimethylsulfaniumyl)-2-hydroxybutanoate; Protein-trisulfide; 3-Aminopropyl(dimethyl)sulfanium; 3-Dimethylsulfoniopropionaldehyde

[Modules complete in this genome]
Sulfur oxidation, SOX system, thiosulfate => sulfate (M00595)
Sulfide oxidation, sulfide => sulfur (M00985)

[Related pathways]
Glycine, serine and threonine metabolism; Cysteine and methionine metabolism; Propanoate metabolism; Methane metabolism; Other carbon fixation pathways
